Cardiolipin Biosynthesis CL(18:2(9Z,12Z)/20:5(5Z,8Z,11Z,14Z,17Z)/20:5(5Z,8Z,11Z,14Z,17Z)/18:4(6Z,9Z,12Z,15Z)) (SMP0218445)

Organism: Homo sapiens
Category: Metabolite Pathway / Metabolic

Description:
Cardiolipin (CL) is an important component of the inner mitochondrial membrane where it constitutes about 20% of the total lipid composition. It is essential for the optimal function of numerous enzymes that are involved in mitochondrial energy metabolism (Wikipedia). Cardiolipin biosynthesis occurs mainly in the mitochondria, but there also exists an alternative synthesis route for CDP-diacylglycerol that takes place in the endoplasmic reticulum. This second route may supplement this pathway. All membrane-localized enzymes are coloured dark green in the image. First, dihydroxyacetone phosphate (or glycerone phosphate) from glycolysis is used by the cytosolic enzyme glycerol-3-phosphate dehydrogenase [NAD(+)] to synthesize sn-glycerol 3-phosphate. Second, the mitochondrial outer membrane enzyme glycerol-3-phosphate acyltransferase esterifies an acyl-group to the sn-1 position of sn-glycerol 3-phosphate to form 1-acyl-sn-glycerol 3-phosphate (lysophosphatidic acid or LPA). Third, the enzyme 1-acyl-sn-glycerol-3-phosphate acyltransferase converts LPA into phosphatidic acid (PA or 1,2-diacyl-sn-glycerol 3-phosphate) by esterifying an acyl-group to the sn-2 position of the glycerol backbone. PA is then transferred to the inner mitochondrial membrane to continue cardiolipin synthesis. Fourth, magnesium-dependent phosphatidate cytidylyltransferase catalyzes the conversion of PA into CDP-diacylglycerol. Fifth, CDP-diacylglycerol--glycerol-3-phosphate 3-phosphatidyltransferase synthesizes phosphatidylglycerophosphate (PGP). Sixth, phosphatidylglycerophosphatase and protein-tyrosine phosphatase dephosphorylates PGP to form phosphatidylglycerol (PG). Last, cardiolipin synthase catalyzes the synthesis of cardiolipin by transferring a phosphatidyl group from a second CDP-diacylglycerol to PG. It requires a divalent metal cation cofactor.

References:
PMID 16678169, PMID 21173190, PMID 22409430, PMID 16460752, PMID 24549054, PMID 7772607, PMID 14702039, PMID 17974005